# Metabolic pathways - Bradyrhizobium sp. BF49 (part 8 of 9)
KEGG pathway brad01100
Organism: Bradyrhizobium sp. BF49 (Prokaryotes > Bacteria > Alphaproteobacteria > Bradyrhizobium)
Genes are placed on KEGG's reference pathway by orthology. The organism may not use every step.

## Further reactions
4-Hydroxybenzoyl-CoA <=> 4-Hydroxybenzoate. 4-Hydroxybenzoyl-CoA + H2O <=> 4-Hydroxybenzoate + CoA (R01301, EC 3.1.2.23). Catalysed by 4-hydroxybenzoyl-CoA thioesterase: BF49_4142.
Phenylacetyl-CoA <=> Phenylacetic acid. Phenylacetyl-CoA + H2O <=> Phenylacetic acid + CoA (R09840, EC 3.1.2.-). Catalysed by acyl-CoA thioesterase: BF49_1796.
3-Oxoadipate <=> 2-Maleylacetate. 3-Oxoadipate + NAD+ <=> 2-Maleylacetate + NADH + H+ (R02988, EC 1.3.1.32). Catalysed by maleylacetate reductase: BF49_1390, BF49_7192.
3-Oxoadipate <=> 2-Maleylacetate. 3-Oxoadipate + NADP+ <=> 2-Maleylacetate + NADPH + H+ (R02989, EC 1.3.1.32). Catalysed by maleylacetate reductase: BF49_1390, BF49_7192.
L-Formylkynurenine <=> Formylanthranilate. L-Formylkynurenine + H2O <=> Formylanthranilate + L-Alanine (R03936, EC 3.7.1.3). Catalysed by kynureninase: BF49_0900.
Formylanthranilate <=> Anthranilate. Formylanthranilate + H2O <=> Formate + Anthranilate (R00988, EC 3.5.1.9). Catalysed by arylformamidase: BF49_0902.
Anthranilate <=> L-Kynurenine. L-Kynurenine + H2O <=> Anthranilate + L-Alanine (R00987, EC 3.7.1.3). Catalysed by kynureninase: BF49_0900.
3-Hydroxyanthranilate <=> Cinnavalininate. 2 3-Hydroxyanthranilate + 4 Oxygen <=> Cinnavalininate + 2 Superoxide + 2 Hydrogen peroxide + 2 H+ (R02670, EC 1.11.1.21). Catalysed by catalase-peroxidase: BF49_0060.
Nicotinate D-ribonucleotide <=> Nicotinate. Nicotinate D-ribonucleotide + Diphosphate + ADP + Orthophosphate <=> Nicotinate + 5-Phospho-alpha-D-ribose 1-diphosphate + ATP + H2O + H+ (R01724, EC 6.3.4.21). Catalysed by nicotinate phosphoribosyltransferase: BF49_2613.
Nicotinate <=> Nicotinamide. Nicotinamide + H2O <=> Nicotinate + Ammonia (R01268, EC 3.5.1.19). Catalysed by nicotinamidase/pyrazinamidase: BF49_0165, BF49_6946.
Nicotinate D-ribonucleotide <=> Deamino-NAD+. Deamino-NAD+ + H2O <=> AMP + Nicotinate D-ribonucleotide (R03004, EC 3.6.1.22, 3.6.1.9). Catalysed by NAD+ diphosphatase: BF49_3498; nucleoside triphosphate diphosphatase: BF49_7015.
Nicotinate D-ribonucleotide <=> Nicotinate D-ribonucleoside. Nicotinate D-ribonucleotide + H2O <=> Nicotinate D-ribonucleoside + Orthophosphate (R03346, EC 3.1.3.5). Catalysed by 5'-nucleotidase: BF49_2072; 5'/3'-nucleotidase: BF49_6795.
NAD+ <=> NADP+. ATP + NAD+ <=> ADP + NADP+ (R00104, EC 2.7.1.23). Catalysed by NAD+ kinase: BF49_6125.
NAD+ <=> Nicotinamide. NAD+ + Histone N6-acetyl-L-lysine + H2O <=> Nicotinamide + Histone-L-lysine + O-Acetyl-ADP-ribose + H+ (R10633, EC 2.3.1.286). Catalysed by NAD-dependent protein deacetylase/lipoamidase: BF49_3668, BF49_7108.
NAD+ <=> Nicotinamide. NAD+ + Protein N6-acetyl-L-lysine + H2O <=> Nicotinamide + Protein lysine + O-Acetyl-ADP-ribose + H+ (R10634, EC 2.3.1.286). Catalysed by NAD-dependent protein deacetylase/lipoamidase: BF49_3668, BF49_7108.
NAD+ <=> NADP+. NADPH + NAD+ + H+ <=> NADP+ + NADH + H+ (R13176, EC 7.1.1.1). Catalysed by proton-translocating NAD(P)+ transhydrogenase subunit alpha: BF49_4404, BF49_4405; proton-translocating NAD(P)+ transhydrogenase subunit beta: BF49_4406.
dGDP <=> dGTP. dGTP + Pyruvate <=> dGDP + Phosphoenolpyruvate (R01858, EC 2.7.1.40). Catalysed by pyruvate kinase: BF49_4394.
dGDP <=> dGMP. ATP + dGMP <=> ADP + dGDP (R02090, EC 2.7.4.8). Catalysed by guanylate kinase: BF49_0978.
dCDP <=> dCMP. ATP + dCMP <=> ADP + dCDP (R01665, EC 2.7.4.25). Catalysed by CMP/dCMP kinase: BF49_0101.
L-Alanine <=> Pyruvate. L-Alanine + NAD+ + H2O <=> Pyruvate + Ammonia + NADH + H+ (R00396, EC 1.4.1.1). Catalysed by alanine dehydrogenase: BF49_1500.
L-Alanine <=> D-Alanine (R00401, EC 5.1.1.1). Catalysed by alanine racemase: BF49_0998.
2,3-Dihydroxytoluene <=> 2-Hydroxy-6-keto-2,4-heptadienoate. 2,3-Dihydroxytoluene + Oxygen <=> 2-Hydroxy-6-keto-2,4-heptadienoate (R04089, EC 1.13.11.2). Catalysed by catechol 2,3-dioxygenase: BF49_2811, BF49_7169.
Formate <=> CO2. Formate + NAD+ <=> H+ + CO2 + NADH (R00519, EC 1.17.1.9). Catalysed by formate dehydrogenase major subunit: BF49_1550, BF49_2623; formate dehydrogenase iron-sulfur subunit: BF49_1549; formate dehydrogenase subunit delta: BF49_1552; formate dehydrogenase subunit gamma: BF49_1548; formate dehydrogenase beta subunit: BF49_2624.
Formyl-CoA <=> Oxalyl-CoA. Oxalyl-CoA <=> Formyl-CoA + CO2 (R01908, EC 4.1.1.8). Catalysed by oxalyl-CoA decarboxylase: BF49_1521.
Formyl-CoA + Oxalate <=> Oxalyl-CoA + Formate. Formyl-CoA + Oxalate <=> Formate + Oxalyl-CoA (R07290, EC 2.8.3.16). Catalysed by formyl-CoA transferase: BF49_1522.
4-Guanidinobutanamide <=> 4-Guanidinobutanoate. 4-Guanidinobutanamide + H2O <=> 4-Guanidinobutanoate + Ammonia (R03180, EC 3.5.1.4). Catalysed by amidase: BF49_0537, BF49_0581, BF49_1341, BF49_1778, BF49_2820, BF49_4919, BF49_7215.
D-Arginine <=> 5-Guanidino-2-oxopentanoate. D-Arginine + 2-Oxo acid <=> 5-Guanidino-2-oxopentanoate + D-Amino acid (R02924, EC 2.6.1.21). Catalysed by D-alanine transaminase: BF49_3121.
L-Arginine <=> Octopine. Octopine + H2O + Acceptor <=> L-Arginine + Pyruvate + Reduced acceptor (R12707). Catalysed by octopine oxidase subunit A: BF49_4342; octopine oxidase subunit B: BF49_4340.
Indole <=> L-Tryptophan. L-Serine + Indole <=> L-Tryptophan + H2O (R00674, EC 4.2.1.20). Catalysed by tryptophan synthase alpha chain: BF49_0093; tryptophan synthase beta chain: BF49_0094.
Pyridoxal phosphate <=> Pyridoxamine phosphate. Pyridoxamine phosphate + H2O + Oxygen <=> Pyridoxal phosphate + Ammonia + Hydrogen peroxide (R00277, EC 1.4.3.5). Catalysed by pyridoxamine 5'-phosphate oxidase: BF49_2100.
Pyridoxamine phosphate <=> Pyridoxamine. ATP + Pyridoxamine <=> ADP + Pyridoxamine phosphate (R02493, EC 2.7.1.35). Catalysed by pyridoxine kinase: BF49_0820.
D-Gluconic acid <=> D-Glucono-1,5-lactone. D-Glucono-1,5-lactone + H2O <=> D-Gluconic acid (R01519, EC 3.1.1.17). Catalysed by gluconolactonase: BF49_1312, BF49_1373, BF49_1736, BF49_1865, BF49_1874, BF49_4948, BF49_5226.
D-Glucono-1,5-lactone <=> beta-D-Glucose. beta-D-Glucose + NAD+ <=> D-Glucono-1,5-lactone + NADH + H+ (R01520, EC 1.1.1.47). Catalysed by glucose 1-dehydrogenase: BF49_3830, BF49_4348, BF49_4849.
D-Glucono-1,5-lactone <=> beta-D-Glucose. beta-D-Glucose + NADP+ <=> D-Glucono-1,5-lactone + NADPH + H+ (R01521, EC 1.1.1.47). Catalysed by glucose 1-dehydrogenase: BF49_3830, BF49_4348, BF49_4849.
D-Glucono-1,5-lactone <=> D-Glucose. D-Glucose + Ubiquinone <=> D-Glucono-1,5-lactone + Ubiquinol (R06620, EC 1.1.5.2). Catalysed by quinoprotein glucose dehydrogenase: BF49_2067, BF49_5264.
D-Gluconic acid <=> 6-Phospho-D-gluconate. ATP + D-Gluconic acid <=> ADP + 6-Phospho-D-gluconate (R01737, EC 2.7.1.12). Catalysed by gluconokinase: BF49_4890.
2-Dehydro-3-deoxy-D-gluconate <=> (4S)-4,6-Dihydroxy-2,5-dioxohexanoate. 2-Dehydro-3-deoxy-D-gluconate + NAD+ <=> (4S)-4,6-Dihydroxy-2,5-dioxohexanoate + NADH + H+ (R01542, EC 1.1.1.127). Catalysed by 2-dehydro-3-deoxy-D-gluconate 5-dehydrogenase: BF49_0703.
O-Phospho-L-serine <=> L-Cysteine. O-Phospho-L-serine + Hydrogen sulfide <=> L-Cysteine + Orthophosphate (R07274, EC 2.5.1.47). Catalysed by cysteine synthase: BF49_0544, BF49_6845.
Thiamine <=> 5-(2-Hydroxyethyl)-4-methylthiazole + 4-Amino-5-hydroxymethyl-2-methylpyrimidine. Thiamine + H2O <=> 4-Amino-5-hydroxymethyl-2-methylpyrimidine + 5-(2-Hydroxyethyl)-4-methylthiazole + H+ (R02133, EC 3.5.99.2). Catalysed by thiaminase (transcriptional activator TenA): BF49_2905.
N-Formyl-4-amino-5-aminomethyl-2-methylpyrimidine <=> 4-Amino-5-aminomethyl-2-methylpyrimidine. N-Formyl-4-amino-5-aminomethyl-2-methylpyrimidine + H2O <=> 4-Amino-5-aminomethyl-2-methylpyrimidine + Formate (R11313, EC 3.5.1.-). Catalysed by formylaminopyrimidine deformylase: BF49_5024.
4-Amino-5-aminomethyl-2-methylpyrimidine <=> 4-Amino-5-hydroxymethyl-2-methylpyrimidine. 4-Amino-5-aminomethyl-2-methylpyrimidine + H2O <=> 4-Amino-5-hydroxymethyl-2-methylpyrimidine + Ammonia (R09993, EC 3.5.99.2). Catalysed by thiaminase (transcriptional activator TenA): BF49_2905.
Tryptamine <=> Indole-3-acetaldehyde. Tryptamine + H2O + Oxygen <=> Indole-3-acetaldehyde + Ammonia + Hydrogen peroxide (R02173, EC 1.4.3.4). Catalysed by monoamine oxidase: BF49_0306.
3-Hydroxy-9,10-secoandrosta-1,3,5(10)-triene-9,17-dione <=> 3,4-Dihydroxy-9,10-secoandrosta-1,3,5(10)-triene-9,17-dione. 3-Hydroxy-9,10-secoandrosta-1,3,5(10)-triene-9,17-dione + Reduced FMN + Oxygen <=> 3,4-Dihydroxy-9,10-secoandrosta-1,3,5(10)-triene-9,17-dione + FMN + H2O (R09819, EC 1.14.14.12). Catalysed by 3-hydroxy-9,10-secoandrosta-1,3,5(10)-triene-9,17-dione monooxygenase: BF49_5537.
Thymine <=> Thymidine. Thymidine + Orthophosphate <=> Thymine + 2-Deoxy-D-ribose 1-phosphate (R01570, EC 2.4.2.4). Catalysed by thymidine phosphorylase: BF49_1575.
dTTP <=> dTMP. dTTP + H2O <=> dTMP + Diphosphate (R11323, EC 3.6.1.9, 3.6.1.-). Catalysed by nucleoside triphosphate diphosphatase: BF49_7015; nucleoside triphosphate pyrophosphatase: BF49_0205, BF49_3391.
Thymidine <=> dTMP. dTMP + H2O <=> Thymidine + Orthophosphate (R01569, EC 3.1.3.5, 3.1.3.89). Catalysed by 5'-nucleotidase: BF49_2072; 5'/3'-nucleotidase: BF49_6795; 5'-nucleotidase: BF49_2234.
Pimeloyl-CoA <=> 6-Carboxyhex-2-enoyl-CoA. Pimeloyl-CoA + NAD+ <=> 6-Carboxyhex-2-enoyl-CoA + NADH + H+ (R05311, EC 1.3.1.62). Catalysed by pimeloyl-CoA dehydrogenase large subunit: BF49_4175; pimeloyl-CoA dehydrogenase small subunit: BF49_4177.
3-Hydroxypimeloyl-CoA <=> 3-Oxopimeloyl-CoA. 3-Hydroxypimeloyl-CoA + NAD+ <=> 3-Oxopimeloyl-CoA + NADH + H+ (R05305, EC 1.1.1.35). Catalysed by 3-hydroxyacyl-CoA dehydrogenase / enoyl-CoA hydratase / 3-hydroxybutyryl-CoA epimerase: BF49_2373, BF49_3997; 3-hydroxyacyl-CoA dehydrogenase: BF49_4171.
3-Oxopimeloyl-CoA <=> Glutaryl-CoA. 3-Oxopimeloyl-CoA + CoA <=> Glutaryl-CoA + Acetyl-CoA (R05586, EC 2.3.1.16). Catalysed by acetyl-CoA acyltransferase: BF49_2922, BF49_3229, BF49_4174.
Biotin <=> Biotinyl-5'-AMP. ATP + Biotin <=> Diphosphate + Biotinyl-5'-AMP (R01074, EC 6.3.4.15). Catalysed by BirA family transcriptional regulator, biotin operon repressor / biotin---[acetyl-CoA-carboxylase] ligase: BF49_6653.
Biotinyl-5'-AMP <=> Holo-[carboxylase]. Biotinyl-5'-AMP + Apo-[carboxylase] <=> AMP + Holo-[carboxylase] (R05145, EC 6.3.4.15). Catalysed by BirA family transcriptional regulator, biotin operon repressor / biotin---[acetyl-CoA-carboxylase] ligase: BF49_6653.
(S)-Allantoin <=> (R)(-)-Allantoin (R03925, EC 5.1.99.3). Catalysed by allantoin racemase: BF49_1340, BF49_6075.
Allantoate <=> (S)-Ureidoglycine. Allantoate + H2O <=> (S)-Ureidoglycine + Ammonia + CO2 (R02423, EC 3.5.3.9). Catalysed by allantoate deiminase: BF49_5482.
Urea-1-carboxylate <=> CO2. Urea-1-carboxylate + H2O <=> 2 CO2 + 2 Ammonia (R00005, EC 3.5.1.54). Catalysed by allophanate hydrolase: BF49_5027, BF49_5834.
Urea <=> HCO3-. Urea + 2 H2O <=> HCO3- + 2 Ammonia (R13420, EC 3.5.1.5). Catalysed by urease subunit alpha: BF49_4235; urease subunit beta: BF49_4233; urease subunit gamma: BF49_4232.
HCO3- <=> CO2. HCO3- + H+ <=> CO2 + H2O (R10092, EC 4.2.1.1). Catalysed by carbonic anhydrase: BF49_0354, BF49_6699; carbonic anhydrase: BF49_3974.
alpha-Maltose 1-phosphate <=> Amylose. alpha-Maltose 1-phosphate + Amylose(n) <=> Orthophosphate + Amylose(n+2) (R09994, EC 2.4.99.16). Catalysed by starch synthase (maltosyl-transferring): BF49_4885.
Starch <=> Dextrin. Starch <=> Dextrin + Maltose (R02112, EC 3.2.1.1). Catalysed by maltose alpha-D-glucosyltransferase / alpha-amylase: BF49_4884, BF49_7284.
Maltodextrin <=> Maltose. Maltodextrin + H2O <=> Maltose (R11262, EC 3.2.1.1). Catalysed by maltose alpha-D-glucosyltransferase / alpha-amylase: BF49_4884, BF49_7284.
Maltose <=> D-Glucose. Maltose + H2O <=> 2 D-Glucose (R00028, EC 3.2.1.20). Catalysed by alpha-glucosidase: BF49_6375, BF49_7285.
Maltose <=> alpha,alpha-Trehalose (R01557, EC 5.4.99.16). Catalysed by maltose alpha-D-glucosyltransferase / alpha-amylase: BF49_4884, BF49_7284.
Maltose <=> D-Glucose. Amylose + n D-Glucose <=> n Maltose (R05196, EC 2.4.1.25). Catalysed by 4-alpha-glucanotransferase: BF49_4887.
4a-Hydroxytetrahydrobiopterin <=> Dihydrobiopterin. 4a-Hydroxytetrahydrobiopterin <=> Dihydrobiopterin + H2O (R04734, EC 4.2.1.96). Catalysed by 4a-hydroxytetrahydrobiopterin dehydratase: BF49_0315.
Tetrahydrobiopterin <=> 7,8-Dihydrobiopterin. Tetrahydrobiopterin + NADP+ <=> 7,8-Dihydrobiopterin + NADPH + H+ (R11765, EC 1.5.1.3). Catalysed by dihydrofolate reductase: BF49_5163.
Naringenin <=> Naringenin 7-O-beta-D-glucoside. Naringenin 7-O-beta-D-glucoside + H2O <=> Naringenin + beta-D-Glucose (R13081, EC 3.2.1.21). Catalysed by beta-glucosidase: BF49_5413, BF49_5414.
Tyramine <=> 4-Hydroxyphenylacetaldehyde. Tyramine + H2O + Oxygen <=> 4-Hydroxyphenylacetaldehyde + Ammonia + Hydrogen peroxide (R02382, EC 1.4.3.4). Catalysed by monoamine oxidase: BF49_0306.
(S)-4-Hydroxymandelonitrile <=> Dhurrin. Dhurrin + H2O <=> (S)-4-Hydroxymandelonitrile + beta-D-Glucose (R10035, EC 3.2.1.21). Catalysed by beta-glucosidase: BF49_5413, BF49_5414.
Reduced FMN <=> Dimethylbenzimidazole. Reduced FMN + Oxygen <=> Dimethylbenzimidazole + D-Erythrose 4-phosphate + H2O (R09083, EC 1.13.11.79). Catalysed by 5,6-dimethylbenzimidazole synthase: BF49_1444.
2-Hydroxyhepta-2,4-dienedioate <=> 2,4-Dihydroxyhept-2-enedioate. 2-Hydroxyhepta-2,4-dienedioate + H2O <=> 2,4-Dihydroxyhept-2-enedioate (R06897, EC 4.2.1.-). Catalysed by 2-oxo-hept-3-ene-1,7-dioate hydratase: BF49_1722, BF49_3412.
2-Oxohept-3-enedioate <=> 2,4-Dihydroxyhept-2-enedioate. 2-Oxohept-3-enedioate + H2O <=> 2,4-Dihydroxyhept-2-enedioate (R04132, EC 4.2.1.-). Catalysed by 2-oxo-hept-3-ene-1,7-dioate hydratase: BF49_1722, BF49_3412.
Formaldehyde <=> S-(Hydroxymethyl)glutathione. Glutathione + Formaldehyde <=> S-(Hydroxymethyl)glutathione (R06982, EC 4.4.1.22). Catalysed by S-(hydroxymethyl)glutathione synthase: BF49_5354, BF49_5366.
S-(Hydroxymethyl)glutathione <=> S-Formylglutathione. S-(Hydroxymethyl)glutathione + NAD+ <=> S-Formylglutathione + NADH + H+ (R06983, EC 1.1.1.284). Catalysed by S-(hydroxymethyl)glutathione dehydrogenase / alcohol dehydrogenase: BF49_4089, BF49_5355, BF49_5361.
S-Formylglutathione <=> Formate. S-Formylglutathione + H2O <=> Formate + Glutathione (R00527, EC 3.1.2.12). Catalysed by S-formylglutathione hydrolase: BF49_5404.
D-Galacturonate <=> D-Galactaro-1,5-lactone. D-Galacturonate + NAD+ <=> D-Galactaro-1,5-lactone + NADH + H+ (R10841, EC 1.1.1.203). Catalysed by uronate dehydrogenase: BF49_1864.
D-Galactaro-1,4-lactone <=> 5-Dehydro-4-deoxy-D-glucarate (R10847, EC 5.5.1.27). Catalysed by D-galactarolactone cycloisomerase: BF49_1895.
Methyl acetate <=> Acetate. Methyl acetate + H2O <=> Acetate + Methanol (R10705, EC 3.1.1.114). Catalysed by methyl acetate hydrolase: BF49_7345.
Molybdoenzyme molybdenum cofactor <=> Guanylyl molybdenum cofactor. Molybdoenzyme molybdenum cofactor + GTP <=> Guanylyl molybdenum cofactor + Diphosphate (R11581, EC 2.7.7.77). Catalysed by molybdenum cofactor guanylyltransferase: BF49_2633.
Dopamine <=> 3,4-Dihydroxyphenylacetaldehyde. Dopamine + H2O + Oxygen <=> 3,4-Dihydroxyphenylacetaldehyde + Ammonia + Hydrogen peroxide (R04300, EC 1.4.3.4). Catalysed by monoamine oxidase: BF49_0306.
3-Methoxytyramine <=> 3-Methoxy-4-hydroxyphenylacetaldehyde. 3-Methoxytyramine + H2O + Oxygen <=> 3-Methoxy-4-hydroxyphenylacetaldehyde + Hydrogen peroxide + Ammonia (R04890, EC 1.4.3.4). Catalysed by monoamine oxidase: BF49_0306.
5-Oxoproline <=> L-Glutamate. ATP + 5-Oxoproline + 2 H2O <=> ADP + Orthophosphate + L-Glutamate (R00251, EC 3.5.2.9). Catalysed by 5-oxoprolinase (ATP-hydrolysing) subunit A: BF49_6925; 5-oxoprolinase (ATP-hydrolysing) subunit C: BF49_6926.
Propanoate <=> Propanoyl-CoA. ATP + Propanoate + CoA <=> ADP + Orthophosphate + Propanoyl-CoA (R00920, EC 6.2.1.13). Catalysed by acetate---CoA ligase (ADP-forming): BF49_0637.
Propanoate <=> Propanoyl-CoA. ATP + Propanoate + CoA <=> AMP + Diphosphate + Propanoyl-CoA (R00925, EC 6.2.1.1, 6.2.1.17). Catalysed by acetyl-CoA synthetase: BF49_0267, BF49_1094, BF49_2879; propionyl-CoA synthetase: BF49_3353.
Propanoate <=> Propanoyl phosphate. ATP + Propanoate <=> ADP + Propanoyl phosphate (R01353, EC 2.7.2.1). Catalysed by acetate kinase: BF49_2275, BF49_3547, BF49_5247.
myo-Inositol 4-phosphate <=> myo-Inositol. myo-Inositol 4-phosphate + H2O <=> myo-Inositol + Orthophosphate (R01186, EC 3.1.3.25). Catalysed by myo-inositol-1(or 4)-monophosphatase: BF49_3048, BF49_4295.
4-Aminobutyraldehyde <=> 4-Aminobutanoate. 4-Aminobutyraldehyde + NADP+ + H2O <=> 4-Aminobutanoate + NADPH + H+ (R01986, EC 1.2.1.3). Catalysed by aldehyde dehydrogenase (NAD+): BF49_1272, BF49_1867, BF49_3132.
4-Aminobutyraldehyde <=> 4-Aminobutanoate. 4-Aminobutyraldehyde + NAD+ + H2O <=> 4-Aminobutanoate + NADH + H+ (R02549, EC 1.2.1.3). Catalysed by aldehyde dehydrogenase (NAD+): BF49_1272, BF49_1867, BF49_3132.
5-Hydroxy-N-formylkynurenine <=> 5-Hydroxykynurenine. 5-Hydroxy-N-formylkynurenine + H2O <=> 5-Hydroxykynurenine + Formate (R04911, EC 3.5.1.9). Catalysed by arylformamidase: BF49_0902.
L-Noradrenaline <=> 3,4-Dihydroxymandelaldehyde. L-Noradrenaline + H2O + Oxygen <=> 3,4-Dihydroxymandelaldehyde + Ammonia + Hydrogen peroxide (R02532, EC 1.4.3.4). Catalysed by monoamine oxidase: BF49_0306.
3,4-Dihydroxymandelaldehyde <=> L-Adrenaline. L-Adrenaline + H2O + Oxygen <=> 3,4-Dihydroxymandelaldehyde + Methylamine + Hydrogen peroxide (R02919, EC 1.4.3.4). Catalysed by monoamine oxidase: BF49_0306.
L-Metanephrine <=> 3-Methoxy-4-hydroxyphenylglycolaldehyde. L-Metanephrine + H2O + Oxygen <=> 3-Methoxy-4-hydroxyphenylglycolaldehyde + Hydrogen peroxide + Methylamine (R04894, EC 1.4.3.4). Catalysed by monoamine oxidase: BF49_0306.
3,4-Dihydroxymandelaldehyde <=> 3,4-Dihydroxyphenylethyleneglycol. 3,4-Dihydroxyphenylethyleneglycol + NAD+ <=> 3,4-Dihydroxymandelaldehyde + NADH + H+ (R04880, EC 1.1.1.1). Catalysed by S-(hydroxymethyl)glutathione dehydrogenase / alcohol dehydrogenase: BF49_4089, BF49_5355, BF49_5361; alcohol dehydrogenase, propanol-preferring: BF49_0969, BF49_1904.
L-Normetanephrine <=> 3-Methoxy-4-hydroxyphenylglycolaldehyde. L-Normetanephrine + H2O + Oxygen <=> 3-Methoxy-4-hydroxyphenylglycolaldehyde + Ammonia + Hydrogen peroxide (R04893, EC 1.4.3.4). Catalysed by monoamine oxidase: BF49_0306.
Creatinine <=> Creatine. Creatinine + H2O <=> Creatine (R01884, EC 3.5.2.10). Catalysed by creatinine amidohydrolase: BF49_3913.
Creatinine <=> N-Methylhydantoin. Creatinine + H2O <=> N-Methylhydantoin + Ammonia (R02922, EC 3.5.4.21). Catalysed by cytosine/creatinine deaminase: BF49_1194; cytosine/creatinine deaminase: BF49_6761.
L-Glutamate 5-semialdehyde <=> L-Glutamate. L-Glutamate 5-semialdehyde + NAD+ + H2O <=> L-Glutamate + NADH + H+ (R00245, EC 1.2.1.88). Catalysed by RHH-type transcriptional regulator, proline utilization regulon repressor / proline dehydrogenase / delta 1-pyrroline-5-carboxylate dehydrogenase: BF49_2793.
3'-Phosphoadenylyl sulfate <=> Adenylyl sulfate. 3'-Phosphoadenylyl sulfate + H2O <=> Adenylyl sulfate + Orthophosphate (R00508, EC 3.1.3.7). Catalysed by 3'(2'), 5'-bisphosphate nucleotidase: BF49_2745.
Parapyruvate <=> Pyruvate. Parapyruvate <=> 2 Pyruvate (R00008, EC 4.1.3.17). Catalysed by 4-hydroxy-4-methyl-2-oxoglutarate aldolase: BF49_1199.
Galactitol <=> D-Tagatose. Galactitol + NAD+ <=> D-Tagatose + NADH + H+ (R02928, EC 1.1.1.16). Catalysed by galactitol 2-dehydrogenase / sorbitol dehydrogenase: BF49_1461.
D-Galactose <=> D-Galactono-1,4-lactone. D-Galactose + NAD+ <=> D-Galactono-1,4-lactone + NADH + H+ (R01094, EC 1.1.1.48). Catalysed by D-galactose 1-dehydrogenase: BF49_1480.
D-Galactose <=> D-Galactono-1,4-lactone. D-Galactose + NADP+ <=> D-Galactono-1,4-lactone + NADPH + H+ (R01097, EC 1.1.1.48). Catalysed by D-galactose 1-dehydrogenase: BF49_1480.
sn-Glycerol 3-phosphate <=> Glycerone phosphate. sn-Glycerol 3-phosphate + NAD+ <=> Glycerone phosphate + NADH + H+ (R00842, EC 1.1.1.94). Catalysed by glycerol-3-phosphate dehydrogenase (NAD(P)+): BF49_0272.
sn-Glycerol 3-phosphate <=> Glycerone phosphate. sn-Glycerol 3-phosphate + NADP+ <=> Glycerone phosphate + NADPH + H+ (R00844, EC 1.1.1.94). Catalysed by glycerol-3-phosphate dehydrogenase (NAD(P)+): BF49_0272.
sn-Glycerol 3-phosphate <=> Glycerol. ATP + Glycerol <=> ADP + sn-Glycerol 3-phosphate (R00847, EC 2.7.1.30). Catalysed by glycerol kinase: BF49_4180.
sn-Glycerol 3-phosphate <=> Glycerone phosphate. sn-Glycerol 3-phosphate + FAD <=> Glycerone phosphate + FADH2 (R00848, EC 1.1.5.3). Catalysed by glycerol-3-phosphate dehydrogenase: BF49_2365, BF49_4424.
sn-Glycerol 3-phosphate <=> 1-Acyl-sn-glycerol 3-phosphate. Acyl phosphate + sn-Glycerol 3-phosphate <=> 1-Acyl-sn-glycerol 3-phosphate + Orthophosphate (R12241, EC 2.3.1.275). Catalysed by acyl phosphate:glycerol-3-phosphate acyltransferase: BF49_6477.
1,2-Diacyl-sn-glycerol <=> Phosphatidate. ATP + 1,2-Diacyl-sn-glycerol <=> ADP + Phosphatidate (R02240, EC 2.7.1.107). Catalysed by diacylglycerol kinase (ATP): BF49_1267.
1-Aminocyclopropane-1-carboxylate <=> 2-Oxobutanoate. 1-Aminocyclopropane-1-carboxylate + H2O <=> 2-Oxobutanoate + Ammonia (R00997, EC 3.5.99.7). Catalysed by 1-aminocyclopropane-1-carboxylate deaminase: BF49_0542.
4-Deoxy-L-threo-hex-4-enopyranuronate <=> 5-Dehydro-4-deoxy-D-glucuronate (R13196, EC 4.2.99.25). Catalysed by unsaturated pyranuronate lyase: BF49_0649.
Phosphatidylethanolamine <=> Phosphatidate. Phosphatidylethanolamine + H2O <=> Ethanolamine + Phosphatidate (R02051, EC 3.1.4.4). Catalysed by phospholipase D1/2: BF49_6978.
Ethanolamine <=> Acetaldehyde. Ethanolamine <=> Acetaldehyde + Ammonia (R00749, EC 4.3.1.7). Catalysed by ethanolamine ammonia-lyase large subunit: BF49_1698; ethanolamine ammonia-lyase small subunit: BF49_1695.
CDP-diacylglycerol <=> Phosphatidylglycerophosphate. CDP-diacylglycerol + sn-Glycerol 3-phosphate <=> CMP + Phosphatidylglycerophosphate (R01801, EC 2.7.8.5). Catalysed by CDP-diacylglycerol---glycerol-3-phosphate 3-phosphatidyltransferase: BF49_3008.
CDP-diacylglycerol + Phosphatidylglycerol <=> Cardiolipin. Phosphatidylglycerol + CDP-diacylglycerol <=> Cardiolipin + CMP (R02030, EC 2.7.8.41). Catalysed by cardiolipin synthase (CMP-forming): BF49_0938.
D-Glucose 6-phosphate <=> D-Glucose. ATP + D-Glucose <=> ADP + D-Glucose 6-phosphate (R00299, EC 2.7.1.2). Catalysed by glucokinase: BF49_6945.
D-Glucose 6-phosphate <=> D-Fructose 6-phosphate (R00771, EC 5.3.1.9). Catalysed by transaldolase / glucose-6-phosphate isomerase: BF49_4894.
D-Glucose 6-phosphate <=> 1D-myo-Inositol 3-phosphate (R07324, EC 5.5.1.4). Catalysed by myo-inositol-1-phosphate synthase: BF49_5303.
D-Ornithine <=> 5-Amino-2-oxopentanoic acid. D-Ornithine + 2-Oxo acid <=> 5-Amino-2-oxopentanoic acid + D-Amino acid (R02459, EC 2.6.1.21). Catalysed by D-alanine transaminase: BF49_3121.
Glutathione <=> Cys-Gly. Glutathione + H2O <=> Cys-Gly + L-Glutamate (R00494, EC 3.4.19.13). Catalysed by gamma-glutamyltranspeptidase / glutathione hydrolase: BF49_0074, BF49_0259, BF49_1823, BF49_2398, BF49_2696.
Cys-Gly <=> Glycine + L-Cysteine. Cys-Gly + H2O <=> L-Cysteine + Glycine (R00899, EC 3.4.11.1). Catalysed by leucyl aminopeptidase: BF49_0962.
Glutathione <=> (5-L-Glutamyl)-L-amino acid. Glutathione + L-Amino acid <=> Cys-Gly + (5-L-Glutamyl)-L-amino acid (R01262, EC 2.3.2.2). Catalysed by gamma-glutamyltranspeptidase / glutathione hydrolase: BF49_0074, BF49_0259, BF49_1823, BF49_2398, BF49_2696.
Glutathione <=> R-S-Glutathione. RX + Glutathione <=> Halide + R-S-Glutathione (R03522, EC 2.5.1.18). Catalysed by glutathione S-transferase: BF49_0063, BF49_0126, BF49_0258, BF49_0726, BF49_2289, BF49_2795, BF49_2915, BF49_2927, BF49_2943, BF49_3648, BF49_3998, BF49_4130, BF49_4358, BF49_4943, BF49_5842, BF49_5946, BF49_6023, BF49_6280, BF49_6402, BF49_7128, BF49_7188.
R-S-Glutathione <=> R-S-Cysteinylglycine. R-S-Glutathione + H2O <=> R-S-Cysteinylglycine + L-Glutamate (R03916, EC 2.3.2.2). Catalysed by gamma-glutamyltranspeptidase / glutathione hydrolase: BF49_0074, BF49_0259, BF49_1823, BF49_2398, BF49_2696.
R-S-Cysteinylglycine <=> S-Substituted L-cysteine. R-S-Cysteinylglycine + H2O <=> S-Substituted L-cysteine + Glycine (R04951, EC 3.4.11.1). Catalysed by leucyl aminopeptidase: BF49_0962.
Glutathione disulfide <=> Glutathione. 2 Glutathione + NADP+ <=> Glutathione disulfide + NADPH + H+ (R00115, EC 1.8.1.7). Catalysed by glutathione reductase (NADPH): BF49_1287, BF49_1914.
Glutathione <=> 5-Oxoproline + Cys-Gly. Glutathione <=> Cys-Gly + 5-Oxoproline (R11861, EC 4.3.2.7). Catalysed by glutathione-specific gamma-glutamylcyclotransferase: BF49_3264.
Glutathione disulfide <=> Glutathione. Hydrogen peroxide + 2 Glutathione <=> Glutathione disulfide + 2 H2O (R00274, EC 1.11.1.9). Catalysed by glutathione peroxidase: BF49_0913, BF49_4920.
Glutathione disulfide <=> Glutathione. 2 Glutathione + ROOH <=> Glutathione disulfide + H2O + ROH (R12578, EC 1.11.1.27). Catalysed by glutaredoxin/glutathione-dependent peroxiredoxin: BF49_3346.
L-Fuculose 1-phosphate <=> Glycerone phosphate. L-Fuculose 1-phosphate <=> Glycerone phosphate + (S)-Lactaldehyde (R02262, EC 4.1.2.17). Catalysed by L-fuculose-phosphate aldolase: BF49_1326, BF49_5423.
L-Fucose <=> L-Fucono-1,5-lactone. L-Fucose + NAD+ <=> L-Fucono-1,5-lactone + NADH + H+ (R08926, EC 1.1.1.122). Catalysed by D-threo-aldose 1-dehydrogenase: BF49_1311, BF49_3902.
L-Fucono-1,5-lactone <=> L-Fuconate. L-Fucono-1,5-lactone + H2O <=> L-Fuconate (R10689, EC 3.1.1.120). Catalysed by L-fucono-1,5-lactonase: BF49_3903.
Nitroalkane <=> Nitrite. Ethylnitronate + Oxygen + Reduced FMN <=> Acetaldehyde + Nitrite + FMN + H2O (R00025, EC 1.13.12.16). Catalysed by nitronate monooxygenase: BF49_3293, BF49_3331, BF49_3334, BF49_6489, BF49_6490.
Peptide <=> L-Proline. Peptide + H2O <=> L-Proline + Peptide (R00135, EC 3.4.11.5). Catalysed by proline iminopeptidase: BF49_4913.
(R)-Malate <=> Pyruvate. (R)-Malate + NAD+ <=> Pyruvate + CO2 + NADH + H+ (R00215, EC 1.1.1.83). Catalysed by tartrate dehydrogenase/decarboxylase / D-malate dehydrogenase: BF49_1775, BF49_5093.
4-Carboxy-4-hydroxy-2-oxoadipate <=> Oxaloacetate. 4-Carboxy-4-hydroxy-2-oxoadipate <=> Oxaloacetate + Pyruvate (R00350, EC 4.1.3.17). Catalysed by 4-hydroxy-4-methyl-2-oxoglutarate aldolase: BF49_1199.
4-Hydroxy-2-oxoglutarate <=> Glyoxylate. 4-Hydroxy-2-oxoglutarate <=> Pyruvate + Glyoxylate (R00470, EC 4.1.3.42). Catalysed by 2-dehydro-3-deoxyphosphogluconate aldolase / (4S)-4-hydroxy-2-oxoglutarate aldolase: BF49_1132.
L-Asparagine <=> L-Aspartate. L-Asparagine + H2O <=> L-Aspartate + Ammonia (R00485, EC 3.5.1.1). Catalysed by L-asparaginase: BF49_0866.
Formamide <=> Ammonia. Formamide + H2O <=> Formate + Ammonia (R00524, EC 3.5.1.49). Catalysed by formamidase: BF49_7217.
Nitrile <=> Ammonia. Nitrile + 2 H2O <=> Carboxylate + Ammonia (R00540, EC 3.5.5.1). Catalysed by nitrilase: BF49_6424.
L-Asparagine <=> L-Aspartate. ATP + L-Aspartate + L-Glutamine + H2O <=> AMP + Diphosphate + L-Asparagine + L-Glutamate (R00578, EC 6.3.5.4). Catalysed by asparagine synthase (glutamine-hydrolysing): BF49_5647.
ITP <=> IMP. ITP + H2O <=> IMP + Diphosphate (R00720, EC 3.6.1.66). Catalysed by XTP/dITP diphosphohydrolase: BF49_0169; nucleoside triphosphate diphosphatase: BF49_7015.
ITP <=> IDP. ATP + IDP <=> ADP + ITP (R00722, EC 2.7.4.6). Catalysed by nucleoside-diphosphate kinase: BF49_0951.
Ethanol <=> Acetaldehyde. Ethanol + NAD+ <=> Acetaldehyde + NADH + H+ (R00754, EC 1.1.1.1). Catalysed by S-(hydroxymethyl)glutathione dehydrogenase / alcohol dehydrogenase: BF49_4089, BF49_5355, BF49_5361; alcohol dehydrogenase, propanol-preferring: BF49_0969, BF49_1904.
D-Sorbitol <=> D-Fructose. D-Sorbitol + NAD+ <=> D-Fructose + NADH + H+ (R00875, EC 1.1.1.-). Catalysed by galactitol 2-dehydrogenase / sorbitol dehydrogenase: BF49_1461.
Dolichyl phosphate D-mannose <=> GDP-mannose + Dolichyl phosphate. GDP-mannose + Dolichyl phosphate <=> GDP + Dolichyl phosphate D-mannose (R01009, EC 2.4.1.83). Catalysed by dolichol-phosphate mannosyltransferase: BF49_6006.
D-Ribose <=> D-Ribose 5-phosphate. ATP + D-Ribose <=> ADP + D-Ribose 5-phosphate (R01051, EC 2.7.1.15). Catalysed by ribokinase: BF49_1327, BF49_1850.
O-Acetyl-L-homoserine <=> L-Homocysteine. O-Acetyl-L-homoserine + Hydrogen sulfide <=> L-Homocysteine + Acetate (R01287, EC 2.5.1.49). Catalysed by O-acetylhomoserine (thiol)-lyase: BF49_0538, BF49_3417, BF49_6596.
Phenyllactate <=> Phenylpyruvate. Phenyllactate + NAD+ <=> Phenylpyruvate + NADH + H+ (R01370, EC 1.1.1.237). Catalysed by hydroxycarboxylate dehydrogenase B: BF49_1720, BF49_1774.
Phenyllactate <=> Phenylpyruvate. Phenyllactate + NADP+ <=> Phenylpyruvate + NADPH + H+ (R01371, EC 1.1.1.237). Catalysed by hydroxycarboxylate dehydrogenase B: BF49_1720, BF49_1774.
Acyl-[acyl-carrier protein] <=> trans-2,3-Dehydroacyl-[acyl-carrier protein]. Acyl-[acyl-carrier protein] + NADP+ <=> trans-2,3-Dehydroacyl-[acyl-carrier protein] + NADPH + H+ (R01404, EC 1.3.1.10). Catalysed by enoyl-[acyl-carrier protein] reductase I: BF49_0064, BF49_2095, BF49_3548, BF49_5248.
5-Methylcytosine <=> Thymine. 5-Methylcytosine + H2O <=> Thymine + Ammonia (R01411, EC 3.5.4.1). Catalysed by cytosine/creatinine deaminase: BF49_1194; cytosine/creatinine deaminase: BF49_6761.
D-Xylose <=> D-Xylonolactone. D-Xylose + NAD+ <=> D-Xylonolactone + NADH + H+ (R01429, EC 1.1.1.175). Catalysed by D-xylose 1-dehydrogenase: BF49_1381, BF49_6716.
D-Xylonate <=> 2-Dehydro-3-deoxy-D-xylonate. D-Xylonate <=> 2-Dehydro-3-deoxy-D-xylonate + H2O (R02429, EC 4.2.1.82). Catalysed by xylonate dehydratase: BF49_1140.
D-Xylose <=> D-Xylulose (R01432, EC 5.3.1.5). Catalysed by xylose isomerase: BF49_3898.
Cob(I)alamin <=> Cobamide coenzyme. ATP + Cob(I)alamin <=> Triphosphate + Cobamide coenzyme (R01492, EC 2.5.1.17). Catalysed by cob(I)alamin adenosyltransferase: BF49_3287; cob(I)alamin adenosyltransferase: BF49_1438.
Deoxycytidine <=> dCMP. dCMP + H2O <=> Deoxycytidine + Orthophosphate (R01664, EC 3.1.3.5, 3.1.3.89). Catalysed by 5'-nucleotidase: BF49_2072; 5'/3'-nucleotidase: BF49_6795; 5'-nucleotidase: BF49_2234.
Butanoic acid <=> Butanoyl-CoA. Butanoyl-CoA + Acetate <=> Butanoic acid + Acetyl-CoA (R01179, EC 2.8.3.8). Catalysed by acetate CoA/acetoacetate CoA-transferase alpha subunit: BF49_3551, BF49_5251; acetate CoA/acetoacetate CoA-transferase beta subunit: BF49_3550, BF49_5250.
Pyridoxal <=> Pyridoxamine. Pyridoxamine + H2O + Oxygen <=> Pyridoxal + Ammonia + Hydrogen peroxide (R01710, EC 1.4.3.5). Catalysed by pyridoxamine 5'-phosphate oxidase: BF49_2100.
Pyridoxal <=> Pyridoxine. Pyridoxine + Oxygen <=> Pyridoxal + Hydrogen peroxide (R01711, EC 1.4.3.5). Catalysed by pyridoxamine 5'-phosphate oxidase: BF49_2100.
